Pathway: Glycerolipid metabolism - Pseudomonas sp. W03
KEGG pathway pswo00561
Organism: Pseudomonas sp. W03 (Prokaryotes > Bacteria > other Gammaproteobacteria > Pseudomonas)
Genes are placed on KEGG's reference pathway by orthology. The organism may not use every step.
Class: Metabolism > Lipid metabolism

[Reactions]
sn-Glycerol 3-phosphate => 1-Acyl-sn-glycerol 3-phosphate. sn-Glycerol 3-phosphate + Acyl-CoA <=> 1-Acyl-sn-glycerol 3-phosphate + CoA (R00851, EC 2.3.1.15). Catalysed by glycerol-3-phosphate O-acyltransferase: plsB (SD196_20665).
1-Acyl-sn-glycerol 3-phosphate => Phosphatidate. Phosphatidate + CoA <=> 1-Acyl-sn-glycerol 3-phosphate + Acyl-CoA (R02241, EC 2.3.1.51). Catalysed by 1-acyl-sn-glycerol-3-phosphate acyltransferase: SD196_00025, SD196_20145.
Glycerol => sn-Glycerol 3-phosphate. ATP + Glycerol <=> ADP + sn-Glycerol 3-phosphate (R00847, EC 2.7.1.30). Catalysed by glycerol kinase: glpK (SD196_06790).
Acyl phosphate + sn-Glycerol 3-phosphate => 1-Acyl-sn-glycerol 3-phosphate. Acyl phosphate + sn-Glycerol 3-phosphate <=> 1-Acyl-sn-glycerol 3-phosphate + Orthophosphate (R12241, EC 2.3.1.275). Catalysed by acyl phosphate:glycerol-3-phosphate acyltransferase: plsY (SD196_02550).
1,2-Diacyl-sn-glycerol => Phosphatidate. ATP + 1,2-Diacyl-sn-glycerol <=> ADP + Phosphatidate (R02240, EC 2.7.1.107). Catalysed by diacylglycerol kinase (ATP): SD196_20335.
1,2-Diacyl-sn-glycerol => 1,2-Diacyl-3-alpha-D-glucosyl-sn-glycerol. UDP-glucose + 1,2-Diacyl-sn-glycerol <=> UDP + 1,2-Diacyl-3-alpha-D-glucosyl-sn-glycerol (R10850, EC 2.4.1.337). Catalysed by 1,2-diacylglycerol 3-alpha-glucosyltransferase/glucuronosyltransferase: SD196_08370.
D-Glyceraldehyde <=> D-Glycerate. D-Glyceraldehyde + NAD+ + H2O <=> D-Glycerate + NADH + H+ (R01752, EC 1.2.1.3). Catalysed by aldehyde dehydrogenase (NAD+): SD196_27185.
D-Glycerate => 2-Phospho-D-glycerate. D-Glycerate + ATP <=> 2-Phospho-D-glycerate + ADP (R08572, EC 2.7.1.165). Catalysed by glycerate 2-kinase: SD196_07065; glycerate 2-kinase: SD196_09805.
Glycerol <=> D-Glyceraldehyde. Glycerol + NADP+ <=> D-Glyceraldehyde + NADPH + H+ (R01041, EC 1.1.1.2). Catalysed by alcohol dehydrogenase (NADP+): SD196_14635.
Acyl-[acyl-carrier protein] => Acyl phosphate. Acyl-[acyl-carrier protein] + Orthophosphate <=> Acyl phosphate + Acyl-carrier protein (R12240, EC 2.3.1.274). Catalysed by phosphate acyltransferase: plsX (SD196_18590).
